One subsystem of 264.27 (emmamglass/PATHGENN), a genome-scale metabolic model of Francisella tularensis subsp. novicida: 4 reactions and 5 genes.
The model file names no subsystems; reactions are grouped by the subsystem or pathway that their identifiers have in BiGG, VMH, KEGG or MetaCyc, so a group may be only a fragment of its pathway.
Gene identifiers with a prefix, such as osg:BST96_11080, appear to be sequence matches in KEGG and can belong to other species.

1. 4-Glutathionyl Cyclophosphamide Hydrolase, EC 2.5.1.18
   Aldophosphamide + GSH ⇌ 4-Glutathionyl cyclophosphamide + H2O  (cytosol)
   Genes: osg:BST96_11080 or cep:Cri9333_1664 or calo:Cal7507_4477

2. 2-phenyl-1,3-propanediol monocarbamate:NAD+ oxidoreductase, EC 1.1.1.1
   2-Phenyl-1,3-propanediol monocarbamate + NAD ⇌ 3-Carbamoyl-2-phenylpropionaldehyde + NADH + H+  (cytosol)
   Genes: ftn:FTN_0409 or efa:EF0111

3. 4-hydroxy-5-phenyltetrahydro-1,3-oxazin-2-one:NAD+ oxidoreductase, EC 1.1.1.1
   4-Hydroxy-5-phenyltetrahydro-1,3-oxazin-2-one + NAD → 5-Phenyl-1,3-oxazinane-2,4-dione + NADH + H+  (cytosol)
   Genes: ftn:FTN_0409 or efa:EF0111

4. alcophosphamide:NAD+ oxidoreductase, EC 1.1.1.1
   NADH + H+ + Aldophosphamide ⇌ Alcophosphamide + NAD  (cytosol)
   Genes: ftn:FTN_0409 or efa:EF0111

Genes: osg:BST96_11080, cep:Cri9333_1664, calo:Cal7507_4477, ftn:FTN_0409, efa:EF0111

Subsystem: Drug metabolism - cytochrome P450